2702.434 (emmamglass/bacterialvaginosis_interactions): Pentose and glucuronate interconversions
Organism: Gardnerella vaginalis
8 reactions and 8 genes.
The model file names no subsystems; reactions are grouped by the subsystem or pathway that their identifiers have in BiGG, VMH, KEGG or MetaCyc, so a group may be only a fragment of its pathway.
The model names genes by KEGG entries, such as gvh:HMPREF9231_0746. These are probably homologs, not this organism's own genes.

1. GALU, EC 2.7.7.9
   UTP + Glucose-1-phosphate <-> PPi + UDP-glucose  (cytosol)
   Genes: gvh:HMPREF9231_0746

2. 2-Dehydro-3-Deoxy-D-Pentonate Glycolaldehyde-Lyase (Pyruvate-Forming), EC 4.1.2.28
   2-Dehydro-3-deoxy-D-xylonate <-> Glycolaldehyde + Pyruvate  (cytosol)
   Genes: est:DN752_12410 or gvg:HMPREF0421_20691

3. ATP:D-ribulose 5-phosphotransferase, EC 2.7.1.16
   alpha-D-Ribulose + ATP <-> ADP + H+ + D-Ribulose5-phosphate  (cytosol)
   Genes: lpl:lp_3556

4. D-xylose aldose-ketose-isomerase, EC 5.3.1.5
   alpha-D-Xylose <-> D-Lyxulose  (cytosol)
   Genes: bad:BAD_0422

5. Xylulokinase, EC 2.7.1.17
   ATP + D-Lyxulose <-> ADP + H+ + D-Xylulose5-phosphate  (cytosol)
   Genes: bgx:ESN35_08215

6. L-ribulose-5-phosphate 4-epimerase, EC 5.1.3.4
   L-ribulose-5-phosphate <-> D-Xylulose5-phosphate  (cytosol)
   Genes: gvg:HMPREF0421_20373

7. L-Arabinose aldose-ketose-isomerase, EC 5.3.1.4
   alpha-L-Arabinose <-> L-Ribulose  (cytosol)
   Genes: gvh:HMPREF9231_1181

8. ATP:L-ribulose 5-phosphotransferase, EC 2.7.1.16
   L-Ribulose + ATP <-> L-ribulose-5-phosphate + ADP + H+  (cytosol)
   Genes: lpl:lp_3556

Genes: gvh:HMPREF9231_0746, est:DN752_12410, gvg:HMPREF0421_20691, lpl:lp_3556, gvg:HMPREF0421_20373, bad:BAD_0422, gvh:HMPREF9231_1181, bgx:ESN35_08215